1267754.3 (emmamglass/PATHGENN): Pentose phosphate pathway
Organism: Corynebacterium urealyticum DSM 7111
15 reactions and 16 genes.
The model file names no subsystems; reactions are grouped by the subsystem or pathway that their identifiers have in BiGG, VMH, KEGG or MetaCyc, so a group may be only a fragment of its pathway.
The model names genes by KEGG entries, such as cur:cu0997. These are probably homologs, not this organism's own genes.

reaction | equation | compartment | EC | gene rule | PMID
6-phosphoglucose dehydrogenase | beta-D-Glucose 6-phosphate + NADP <=> 6-phospho-D-glucono-1-5-lactone + NADPH + H+ | cytosol | 1.1.1.49 | cur:cu0997 | -
6-Phosphogluconolactonase | H2O + 6-phospho-D-glucono-1-5-lactone <=> 6-Phospho-D-gluconate + H+ | cytosol | 3.1.1.31 | cur:cu0995 | -
Phosphogluconate Dehydrogenase (Decarboxylating) | NADP + 6-Phospho-D-gluconate <=> D-Ribulose5-phosphate + NADPH + CO2 | cytosol | 1.1.1.351, 1.1.1.44 | snu:SPNA45_01674 or cur:cu1065 or mkr:MKOR_00050 | -
Erythrose-4-Phosphate Epimerase | D-Ribulose5-phosphate <=> D-Xylulose5-phosphate | cytosol | 5.1.3.1 | cur:cu0980 | -
Transketolase | D-Xylulose5-phosphate + alpha-D-Ribose 5-phosphate <=> Glyceraldehyde3-phosphate + Sedoheptulose7-phosphate | cytosol | 2.2.1.1 | cur:cu0999 | -
D-Fructose 6-phosphate:D-glyceraldehyde-3-phosphate glycolaldehyde transferase | D-Xylulose5-phosphate + D-Erythrose4-phosphate <=> 6-O-phosphonato-beta-D-fructofuranose + Glyceraldehyde3-phosphate | cytosol | 2.2.1.1 | cur:cu0999 | -
2-Deoxy-D-Ribose-5-Phosphate Acetaldehyde-Lyase (D-Glyceraldehyde-3-Phosphate-Forming) | deoxyribose-5-phosphate <=> Acetaldehyde + Glyceraldehyde3-phosphate | cytosol | 4.1.2.4 | cua:CU7111_0212 | -
Transaldolase | Glyceraldehyde3-phosphate + Sedoheptulose7-phosphate <=> D-fructose-6-phosphate + D-Erythrose4-phosphate | cytosol | 2.2.1.2 | cur:cu0998 | -
5-phosphoribose isomerase | ribose-5-phosphate <=> D-Ribulose5-phosphate | cytosol | 5.3.1.6 | cur:cu1382 | -
Gluconokinase | GLCN + ATP <=> ADP + H+ + 6-Phospho-D-gluconate | cytosol | 2.7.1.12 | cua:CU7111_1548 | -
ATP:(R)-glycerate 2-phosphotransferase | Glycerate + ATP <=> 2-Phospho-D-glycerate + ADP + H+ | cytosol | 2.7.1.-, 2.7.1.165, 2.7.1.31 | cua:CU7111_1684 | -
Ribokinase | ATP + D-Ribose <=> ADP + H+ + ribose-5-phosphate | cytosol | 2.7.1.15 | sera:Ser39006_001455 or cua:CU7111_1920 | -
5-phosphoribose pyrophosphorylase | ATP + ribose-5-phosphate <=> AMP + PRPP + H+ | cytosol | 2.7.6.1 | cur:cu0581 | -
Deoxyribokinase | ADP + H+ + deoxyribose-5-phosphate <=> Thyminose + ATP | cytosol | 2.7.1.15 | sera:Ser39006_001455 or cua:CU7111_1920 | -
Phosphoglucomutase | Ribose 1-phosphate <=> alpha-D-Ribose 5-phosphate | cytosol | 5.4.2.2, 5.4.2.7 | salx:SALLE_v1c03860 | -

Genes: cur:cu0999, cur:cu0581, cur:cu0997, cur:cu0995, snu:SPNA45_01674, cur:cu1065, mkr:MKOR_00050, cua:CU7111_0212, cua:CU7111_1684, cur:cu0980, sera:Ser39006_001455, cua:CU7111_1920, cua:CU7111_1548, cur:cu0998, salx:SALLE_v1c03860, cur:cu1382